A KEGG organism pathway
Organism: Pseudomonas mucidolens (Prokaryotes > Bacteria > other Gammaproteobacteria > Pseudomonas) (part 10 of 10)
Genes are placed on KEGG's reference pathway by orthology. The organism may not use every step.

[Further reactions]
  (S)-Lactaldehyde <=> Methylglyoxal. (S)-Lactaldehyde + NAD+ <=> Methylglyoxal + NADH + H+ (R10715, EC 1.1.1.6). Catalysed by glycerol dehydrogenase: dhaD.
  Nicotinamide-beta-riboside <=> Nicotinamide D-ribonucleotide. Nicotinamide D-ribonucleotide + H2O <=> Nicotinamide-beta-riboside + Orthophosphate (R02323, EC 3.1.3.5). Catalysed by 5'-nucleotidase: NCTC8068_01820; 5'/3'-nucleotidase: surE.
  Nicotinamide D-ribonucleotide <=> NAD+. NAD+ + H2O <=> AMP + Nicotinamide D-ribonucleotide (R00103, EC 3.6.1.22, 3.6.1.9). Catalysed by NAD+ diphosphatase: nudC_2; nucleoside triphosphate diphosphatase: mazG.
  Nicotinamide D-ribonucleotide <=> NAD+. ATP + Nicotinamide D-ribonucleotide <=> Diphosphate + NAD+ (R00137, EC 2.7.7.18). Catalysed by nicotinate-nucleotide adenylyltransferase: nadD.
  Nicotinamide D-ribonucleotide <=> Nicotinate D-ribonucleotide. Nicotinamide D-ribonucleotide + H2O <=> Nicotinate D-ribonucleotide + Ammonia (R02322, EC 3.5.1.42). Catalysed by nicotinamide-nucleotide amidase: cinA (NCTC8068_04187).
  Deoxyuridine <=> dUMP. dUMP + H2O <=> Deoxyuridine + Orthophosphate (R02102, EC 3.1.3.5). Catalysed by 5'-nucleotidase: NCTC8068_01820; 5'/3'-nucleotidase: surE.
  (R)-S-Lactoylglutathione <=> Methylglyoxal. (R)-S-Lactoylglutathione <=> Glutathione + Methylglyoxal (R02530, EC 4.4.1.5). Catalysed by lactoylglutathione lyase: NCTC8068_01378, gloA (NCTC8068_02281).
  2-Keto-D-gluconic acid <=> 6-Phospho-2-dehydro-D-gluconate. ATP + 2-Keto-D-gluconic acid <=> ADP + 6-Phospho-2-dehydro-D-gluconate (R02658, EC 2.7.1.13). Catalysed by dehydrogluconokinase: ydjH (NCTC8068_02627).
  6-Phospho-2-dehydro-D-gluconate <=> 6-Phospho-D-gluconate. 6-Phospho-D-gluconate + NAD+ <=> 6-Phospho-2-dehydro-D-gluconate + NADH + H+ (R02032, EC 1.1.1.43). Catalysed by phosphogluconate 2-dehydrogenase: ghrB (NCTC8068_02629).
  6-Phospho-2-dehydro-D-gluconate <=> 6-Phospho-D-gluconate. 6-Phospho-D-gluconate + NADP+ <=> 6-Phospho-2-dehydro-D-gluconate + NADPH + H+ (R02034, EC 1.1.1.43). Catalysed by phosphogluconate 2-dehydrogenase: ghrB.
  beta-D-Fructose 6-phosphate <=> alpha-D-Glucose 6-phosphate. alpha-D-Glucose 6-phosphate <=> beta-D-Fructose 6-phosphate (R02740, EC 5.3.1.9). Catalysed by glucose-6-phosphate isomerase: pgi.
  2-Deoxy-D-ribose 5-phosphate <=> D-Glyceraldehyde 3-phosphate. 2-Deoxy-D-ribose 5-phosphate <=> D-Glyceraldehyde 3-phosphate + Acetaldehyde (R01066, EC 4.1.2.4). Catalysed by deoxyribose-phosphate aldolase: deoC1 (NCTC8068_02546).
  2-Deoxy-D-ribose 5-phosphate <=> Deoxyribose. 2-Deoxy-D-ribose 5-phosphate + ADP <=> Deoxyribose + ATP (R02750, EC 2.7.1.15, 2.7.1.229). Catalysed by ribokinase: rbsK_2, rbsK_3.
  3-Oxoacyl-[acyl-carrier protein] <=> (3R)-3-Hydroxyacyl-[acyl-carrier protein]. (3R)-3-Hydroxyacyl-[acyl-carrier protein] + NADP+ <=> 3-Oxoacyl-[acyl-carrier protein] + NADPH + H+ (R02767, EC 1.1.1.100). Catalysed by 3-oxoacyl-[acyl-carrier protein] reductase: fabG_1, fabG_4, fabG_5, fabG_6, fabG_7, fabG_14, fabG_15, fabG_17, fabG_20, fabG_24, NCTC8068_04274.
  (3R)-3-Hydroxyacyl-[acyl-carrier protein] <=> trans-2,3-Dehydroacyl-[acyl-carrier protein]. (3R)-3-Hydroxyacyl-[acyl-carrier protein] <=> trans-2,3-Dehydroacyl-[acyl-carrier protein] + H2O (R10208, EC 4.2.1.59). Catalysed by 3-hydroxyacyl-[acyl-carrier protein] dehydratase / trans-2-decenoyl-[acyl-carrier protein] isomerase: fabA; 3-hydroxyacyl-[acyl-carrier-protein] dehydratase: fabZ.
  UDP-N-acetylmuramoyl-L-alanine <=> UDP-N-acetylmuramoyl-L-alanyl-D-glutamate. ATP + UDP-N-acetylmuramoyl-L-alanine + D-Glutamate <=> ADP + Orthophosphate + UDP-N-acetylmuramoyl-L-alanyl-D-glutamate (R02783, EC 6.3.2.9). Catalysed by UDP-N-acetylmuramoylalanine--D-glutamate ligase: murD (NCTC8068_04357).
  UDP-N-acetylmuramoyl-L-alanyl-gamma-D-glutamyl-L-lysine <=> UDPMurNAc(oyl-L-Ala-D-gamma-Glu-L-Lys-D-Ala-D-Ala). ATP + UDP-N-acetylmuramoyl-L-alanyl-gamma-D-glutamyl-L-lysine + D-Alanyl-D-alanine <=> ADP + Orthophosphate + UDPMurNAc(oyl-L-Ala-D-gamma-Glu-L-Lys-D-Ala-D-Ala) (R04573, EC 6.3.2.10). Catalysed by UDP-N-acetylmuramoyl-tripeptide--D-alanyl-D-alanine ligase: murF_2.
  UDPMurNAc(oyl-L-Ala-D-gamma-Glu-L-Lys-D-Ala-D-Ala) <=> MurAc(oyl-L-Ala-D-gamma-Glu-L-Lys-D-Ala-D-Ala)-diphospho-undecaprenol. UDPMurNAc(oyl-L-Ala-D-gamma-Glu-L-Lys-D-Ala-D-Ala) + di-trans,poly-cis-Undecaprenyl phosphate <=> UMP + MurAc(oyl-L-Ala-D-gamma-Glu-L-Lys-D-Ala-D-Ala)-diphospho-undecaprenol (R05629, EC 2.7.8.13). Catalysed by phospho-N-acetylmuramoyl-pentapeptide-transferase: mraY.
  MurAc(oyl-L-Ala-D-gamma-Glu-L-Lys-D-Ala-D-Ala)-diphospho-undecaprenol <=> Undecaprenyl-diphospho-N-acetylmuramoyl-(N-acetylglucosamine)-L-alanyl-gamma-D-glutamyl-L-lysyl-D-alanyl-D-alanine. MurAc(oyl-L-Ala-D-gamma-Glu-L-Lys-D-Ala-D-Ala)-diphospho-undecaprenol + UDP-N-acetyl-alpha-D-glucosamine <=> Undecaprenyl-diphospho-N-acetylmuramoyl-(N-acetylglucosamine)-L-alanyl-gamma-D-glutamyl-L-lysyl-D-alanyl-D-alanine + UDP (R05662, EC 2.4.1.227). Catalysed by UDP-N-acetylglucosamine--N-acetylmuramyl-(pentapeptide) pyrophosphoryl-undecaprenol N-acetylglucosamine transferase: murG.
  XTP <=> Xanthosine 5'-phosphate. XTP + H2O <=> Xanthosine 5'-phosphate + Diphosphate (R02720, EC 3.6.1.66). Catalysed by XTP/dITP diphosphohydrolase: rdgB.
  Pantetheine <=> Pantetheine 4'-phosphate. ATP + Pantetheine <=> ADP + Pantetheine 4'-phosphate (R02971, EC 2.7.1.33). Catalysed by type III pantothenate kinase: coaX.
  UDP-N-acetylmuramoyl-L-alanine <=> UDP-N-acetylmuramate. ATP + UDP-N-acetylmuramate + L-Alanine <=> ADP + Orthophosphate + UDP-N-acetylmuramoyl-L-alanine (R03193, EC 6.3.2.8). Catalysed by UDP-N-acetylmuramate--alanine ligase: murC (NCTC8068_04354).
  4-Trimethylammoniobutanal <=> 4-Trimethylammoniobutanoate. 4-Trimethylammoniobutanal + NAD+ + H2O <=> 4-Trimethylammoniobutanoate + NADH + H+ (R03283, EC 1.2.1.3). Catalysed by aldehyde dehydrogenase (NAD+): NCTC8068_02118.
  4-Trimethylammoniobutanoate <=> Carnitine. 4-Trimethylammoniobutanoate + 2-Oxoglutarate + Oxygen <=> Carnitine + Succinate + CO2 (R02397, EC 1.14.11.1). Catalysed by gamma-butyrobetaine dioxygenase: NCTC8068_04968.
  2-Carboxy-2,5-dihydro-5-oxofuran-2-acetate <=> 3-Carboxy-cis,cis-muconate (R03307, EC 5.5.1.2). Catalysed by 3-carboxy-cis,cis-muconate cycloisomerase: pcaB (NCTC8068_01273).
  3-Carboxy-cis,cis-muconate <=> 3,4-Dihydroxybenzoate. 3,4-Dihydroxybenzoate + Oxygen <=> 3-Carboxy-cis,cis-muconate (R01631, EC 1.13.11.3). Catalysed by protocatechuate 3,4-dioxygenase, alpha subunit: pcaG (NCTC8068_01271); protocatechuate 3,4-dioxygenase, beta subunit: pcaH (NCTC8068_01270).
  2-Carboxy-2,5-dihydro-5-oxofuran-2-acetate <=> 2-Oxo-2,3-dihydrofuran-5-acetate. 2-Carboxy-2,5-dihydro-5-oxofuran-2-acetate <=> 2-Oxo-2,3-dihydrofuran-5-acetate + CO2 (R03470, EC 4.1.1.44). Catalysed by 4-carboxymuconolactone decarboxylase: NCTC8068_01028, pcaC (NCTC8068_01275), NCTC8068_02172, pcaC1 (NCTC8068_04448).
  3'-AMP <=> Adenosine. 3'-AMP + H2O <=> Adenosine + Orthophosphate (R01562, EC 3.1.3.6). Catalysed by 5'/3'-nucleotidase: surE.
  3'-UMP <=> Uridine. 3'-UMP + H2O <=> Uridine + Orthophosphate (R01877, EC 3.1.3.6). Catalysed by 5'/3'-nucleotidase: surE.
  Carbamate <=> Carbamoyl phosphate. ATP + Carbamate <=> ADP + Carbamoyl phosphate (R01395, EC 6.3.5.5). Catalysed by carbamoyl-phosphate synthase large subunit: carB.
  D-Allose 6-phosphate <=> D-Allulose 6-phosphate (R09030, EC 5.3.1.6). Catalysed by ribose 5-phosphate isomerase B: rpiB.
  Hydrogen selenide <=> Selenophosphoric acid. ATP + Hydrogen selenide + H2O <=> AMP + Selenophosphoric acid + Orthophosphate (R03595, EC 2.7.9.3). Catalysed by selenide, water dikinase: selD (NCTC8068_03238).
  Glutaminyl-tRNA <=> L-Glutamine. ATP + L-Glutamine + tRNA(Gln) <=> AMP + Diphosphate + Glutaminyl-tRNA (R03652, EC 6.1.1.18). Catalysed by glutaminyl-tRNA synthetase: glnS (NCTC8068_03099).
  Phylloquinone <=> Phylloquinol. Phylloquinone + NADH + H+ <=> Phylloquinol + NAD+ (R03816, EC 1.6.5.2). Catalysed by NAD(P)H dehydrogenase (quinone): kefF_1, kefF_2; NAD(P)H dehydrogenase (quinone): wrbA.
  Glutaminyl-tRNA <=> L-Glutamyl-tRNA(Gln). Glutaminyl-tRNA + L-Glutamate + Orthophosphate + ADP <=> L-Glutamyl-tRNA(Gln) + L-Glutamine + ATP + H2O (R03905, EC 6.3.5.7). Catalysed by aspartyl-tRNA(Asn)/glutamyl-tRNA(Gln) amidotransferase subunit A: mdlY (NCTC8068_04277), gatA_2 (NCTC8068_04444); aspartyl-tRNA(Asn)/glutamyl-tRNA(Gln) amidotransferase subunit B: gatB (NCTC8068_04445); aspartyl-tRNA(Asn)/glutamyl-tRNA(Gln) amidotransferase subunit C: gatC (NCTC8068_04443).
  3'-CMP <=> Cytidine. 3'-CMP + H2O <=> Cytidine + Orthophosphate (R02370, EC 3.1.3.6). Catalysed by 5'/3'-nucleotidase: surE.
  Chloranil <=> Tetrachlorohydroquinone. Tetrachlorohydroquinone + NAD+ <=> Chloranil + NADH + H+ (R11585, EC 1.1.1.404). Catalysed by tetrachlorobenzoquinone reductase: vanB (NCTC8068_05358).
  2-Hydroxyglutarate <=> 2-Hydroxyglutaryl-CoA. Acetyl-CoA + 2-Hydroxyglutarate <=> Acetate + 2-Hydroxyglutaryl-CoA (R04000, EC 2.8.3.12). Catalysed by glutaconate CoA-transferase, subunit A: catI (NCTC8068_01267); glutaconate CoA-transferase, subunit B: gctB (NCTC8068_01268).
  3-Hydroxyisovaleryl-CoA <=> 3-Methylcrotonyl-CoA. 3-Hydroxyisovaleryl-CoA <=> 3-Methylcrotonyl-CoA + H2O (R04137, EC 4.2.1.17). Catalysed by enoyl-CoA hydratase: echA8_3; 3-hydroxyacyl-CoA dehydrogenase / enoyl-CoA hydratase / 3-hydroxybutyryl-CoA epimerase: fadJ; 3-hydroxyacyl-CoA dehydrogenase / enoyl-CoA hydratase / 3-hydroxybutyryl-CoA epimerase / enoyl-CoA isomerase: fadB.
  (2S,3S)-3-Hydroxy-2-methylbutanoyl-CoA <=> 2-Methylacetoacetyl-CoA. (2S,3S)-3-Hydroxy-2-methylbutanoyl-CoA + NAD+ <=> 2-Methylacetoacetyl-CoA + NADH + H+ (R04203, EC 1.1.1.35). Catalysed by 3-hydroxyacyl-CoA dehydrogenase / enoyl-CoA hydratase / 3-hydroxybutyryl-CoA epimerase: fadJ; 3-hydroxyacyl-CoA dehydrogenase / enoyl-CoA hydratase / 3-hydroxybutyryl-CoA epimerase / enoyl-CoA isomerase: fadB.
  (2S,3S)-3-Hydroxy-2-methylbutanoyl-CoA <=> 2-Methylbut-2-enoyl-CoA. (2S,3S)-3-Hydroxy-2-methylbutanoyl-CoA <=> 2-Methylbut-2-enoyl-CoA + H2O (R04204, EC 4.2.1.17). Catalysed by enoyl-CoA hydratase: echA8_3; 3-hydroxyacyl-CoA dehydrogenase / enoyl-CoA hydratase / 3-hydroxybutyryl-CoA epimerase: fadJ; 3-hydroxyacyl-CoA dehydrogenase / enoyl-CoA hydratase / 3-hydroxybutyryl-CoA epimerase / enoyl-CoA isomerase: fadB.
  2-Methylbut-2-enoyl-CoA <=> (S)-2-Methylbutanoyl-CoA. (S)-2-Methylbutanoyl-CoA + Acceptor <=> 2-Methylbut-2-enoyl-CoA + Reduced acceptor (R03172, EC 1.3.8.1, 1.3.8.7). Catalysed by butyryl-CoA dehydrogenase: NCTC8068_02307; acyl-CoA dehydrogenase: NCTC8068_01634, NCTC8068_02527, bbsG.
  2-Pyrone-4,6-dicarboxylate <=> (1E)-4-Oxobut-1-ene-1,2,4-tricarboxylate. 2-Pyrone-4,6-dicarboxylate + H2O <=> (1E)-4-Oxobut-1-ene-1,2,4-tricarboxylate (R04277, EC 3.1.1.57). Catalysed by 2-pyrone-4,6-dicarboxylate lactonase: NCTC8068_03362.
  (1E)-4-Oxobut-1-ene-1,2,4-tricarboxylate <=> (1E,3E)-4-Hydroxybuta-1,3-diene-1,2,4-tricarboxylate (R07839, EC 5.3.2.8). Catalysed by 4-oxalomesaconate tautomerase: mii (NCTC8068_03359).
  4-Carboxy-4-hydroxy-2-oxoadipate <=> (1E)-4-Oxobut-1-ene-1,2,4-tricarboxylate. 4-Carboxy-4-hydroxy-2-oxoadipate <=> (1E)-4-Oxobut-1-ene-1,2,4-tricarboxylate + H2O (R04478, EC 4.2.1.83). Catalysed by 4-oxalomesaconate hydratase: NCTC8068_03357.
  5-Hydroxyindoleacetaldehyde <=> 5-Hydroxyindoleacetate. 5-Hydroxyindoleacetaldehyde + NAD+ + H2O <=> 5-Hydroxyindoleacetate + H+ + NADH (R04903, EC 1.2.1.3). Catalysed by aldehyde dehydrogenase (NAD+): NCTC8068_02118.
  L-Selenocystathionine <=> Selenohomocysteine. L-Selenocystathionine + H2O <=> Selenohomocysteine + Ammonia + Pyruvate (R04941, EC 4.4.1.13). Catalysed by cysteine-S-conjugate beta-lyase: patB.
  Selenohomocysteine <=> L-Selenomethionine. Selenohomocysteine + 5-Methyltetrahydropteroyltri-L-glutamate <=> L-Selenomethionine + Tetrahydropteroyltri-L-glutamate (R09365, EC 2.1.1.13, 2.1.1.14). Catalysed by 5-methyltetrahydrofolate--homocysteine methyltransferase: metH; 5-methyltetrahydropteroyltriglutamate--homocysteine methyltransferase: metE.
  L-Selenomethionine <=> Methaneselenol. L-Selenomethionine + H2O <=> Methaneselenol + Ammonia + 2-Oxobutanoate (R04770, EC 4.4.1.11). Catalysed by methionine-gamma-lyase: mdeA.
  L-Selenomethionine <=> Selenomethionyl-tRNA(Met). ATP + L-Selenomethionine + tRNA(Met) <=> AMP + Diphosphate + Selenomethionyl-tRNA(Met) (R04773, EC 6.1.1.10). Catalysed by methionyl-tRNA synthetase: metG (NCTC8068_04213).
  Guanosine 3'-phosphate <=> Guanosine. Guanosine 3'-phosphate + H2O <=> Guanosine + Orthophosphate (R02148, EC 3.1.3.6). Catalysed by 5'/3'-nucleotidase: surE.
  Ethanol <=> Acetaldehyde. Ethanol + 2 Ferricytochrome c <=> 2 Ferrocytochrome c + Acetaldehyde + 2 H+ (R05198, EC 1.1.2.8). Catalysed by alcohol dehydrogenase (cytochrome c): exaA1 (NCTC8068_03188).
  trans-3-Chloroacrylic acid <=> trans-3-Chloroallyl aldehyde. trans-3-Chloroallyl aldehyde + H2O <=> trans-3-Chloroacrylic acid + 2 H+ (R05237, EC 1.2.1.3). Catalysed by aldehyde dehydrogenase (NAD+): NCTC8068_02118.
  trans-3-Chloroallyl aldehyde <=> trans-3-Chloro-2-propene-1-ol. trans-3-Chloro-2-propene-1-ol + NAD+ <=> trans-3-Chloroallyl aldehyde + NADH + H+ (R05233, EC 1.1.1.1). Catalysed by alcohol dehydrogenase: NCTC8068_02078, adh, flhA_1; S-(hydroxymethyl)glutathione dehydrogenase / alcohol dehydrogenase: frmA; alcohol dehydrogenase, propanol-preferring: NCTC8068_02115; alcohol dehydrogenase: adhB.
  cis-3-Chloroacrylic acid <=> cis-3-Chloroallyl aldehyde. cis-3-Chloroallyl aldehyde + H2O <=> cis-3-Chloroacrylic acid + 2 H+ (R05238, EC 1.2.1.3). Catalysed by aldehyde dehydrogenase (NAD+): NCTC8068_02118.
  cis-3-Chloroallyl aldehyde <=> cis-3-Chloro-2-propene-1-ol. cis-3-Chloro-2-propene-1-ol + NAD+ <=> cis-3-Chloroallyl aldehyde + NADH + H+ (R05234, EC 1.1.1.1). Catalysed by alcohol dehydrogenase: NCTC8068_02078, adh, flhA_1; S-(hydroxymethyl)glutathione dehydrogenase / alcohol dehydrogenase: frmA; alcohol dehydrogenase, propanol-preferring: NCTC8068_02115; alcohol dehydrogenase: adhB.
  Chloroacetic acid <=> Chloroacetaldehyde. Chloroacetaldehyde + NAD+ + H2O <=> Chloroacetic acid + NADH + H+ (R05286, EC 1.2.1.3). Catalysed by aldehyde dehydrogenase (NAD+): NCTC8068_02118.
  Chloroacetaldehyde <=> 2-Chloroethanol. 2-Chloroethanol + 2 Ferricytochrome c <=> Chloroacetaldehyde + 2 Ferrocytochrome c + 2 H+ (R05285, EC 1.1.2.8). Catalysed by alcohol dehydrogenase (cytochrome c): exaA1.
  Chloroacetic acid <=> Glycolate. Chloroacetic acid + H2O <=> Glycolate + Hydrochloric acid (R05287, EC 3.8.1.2). Catalysed by 2-haloacid dehalogenase: NCTC8068_02356.
  cis-2-Chloro-4-carboxymethylenebut-2-en-1,4-olide <=> 2-Chloromaleylacetate. cis-2-Chloro-4-carboxymethylenebut-2-en-1,4-olide + H2O <=> 2-Chloromaleylacetate (R05511, EC 3.1.1.45). Catalysed by carboxymethylenebutenolidase: clcD_1, clcD_2.
  D-Galactarate <=> 5-Dehydro-4-deoxy-D-glucarate. D-Galactarate <=> 5-Dehydro-4-deoxy-D-glucarate + H2O (R05608, EC 4.2.1.42). Catalysed by galactarate dehydratase: garD (NCTC8068_04450).
  Cobalt-precorrin 3 <=> Cobalt-precorrin 4. Cobalt-precorrin 3 + S-Adenosyl-L-methionine <=> Cobalt-precorrin 4 + S-Adenosyl-L-homocysteine (R05809, EC 2.1.1.131). Catalysed by cobalt-precorrin 5A hydrolase / cobalt-factor III methyltransferase / precorrin-3B C17-methyltransferase: cobJ.
  L-Allothreonine <=> Glycine. L-Allothreonine <=> Glycine + Acetaldehyde (R06171, EC 4.1.2.48). Catalysed by threonine aldolase: ltaE_1, ltaE_2.
  2-Fluorobenzoate <=> 2-Fluorocyclohexadiene-cis,cis-1,2-diol-1-carboxylate. 2-Fluorobenzoate + NADH + H+ + Oxygen <=> 2-Fluorocyclohexadiene-cis,cis-1,2-diol-1-carboxylate + NAD+ (R08100, EC 1.14.12.10). Catalysed by benzoate/toluate 1,2-dioxygenase subunit alpha: benA; benzoate/toluate 1,2-dioxygenase subunit beta: benB; benzoate/toluate 1,2-dioxygenase reductase component: benC.
  3-Fluorobenzoate <=> 5-Fluorocyclohexadiene-cis,cis-1,2-diol-1-carboxylate. 3-Fluorobenzoate + NADH + H+ + Oxygen <=> 5-Fluorocyclohexadiene-cis,cis-1,2-diol-1-carboxylate + NAD+ (R08109, EC 1.14.12.10). Catalysed by benzoate/toluate 1,2-dioxygenase subunit alpha: benA; benzoate/toluate 1,2-dioxygenase subunit beta: benB; benzoate/toluate 1,2-dioxygenase reductase component: benC.
  5-Fluorocyclohexadiene-cis,cis-1,2-diol-1-carboxylate <=> 4-Fluorocatechol. 5-Fluorocyclohexadiene-cis,cis-1,2-diol-1-carboxylate + NAD+ <=> 4-Fluorocatechol + NADH + CO2 + H+ (R08112, EC 1.3.1.25). Catalysed by dihydroxycyclohexadiene carboxylate dehydrogenase: xylL.
  4-Fluorocatechol <=> 3-Fluoro-cis,cis-muconate. 4-Fluorocatechol + Oxygen <=> 3-Fluoro-cis,cis-muconate (R08115, EC 1.13.11.1). Catalysed by catechol 1,2-dioxygenase: catA_1, catA_2.
  3-Fluoro-cis,cis-muconate <=> 4-Fluoromuconolactone (R08116, EC 5.5.1.1). Catalysed by muconate cycloisomerase: catB.
  4-Fluoromuconolactone <=> 2-Maleylacetate. 4-Fluoromuconolactone + H2O <=> 2-Maleylacetate + Hydrofluoric acid (R08121, EC 3.1.1.45). Catalysed by carboxymethylenebutenolidase: clcD_1, clcD_2.
  4-Fluorobenzoate <=> 4-Fluorocyclohexadiene-cis,cis-1,2-diol-1-carboxylate. 4-Fluorobenzoate + NADH + H+ + Oxygen <=> 4-Fluorocyclohexadiene-cis,cis-1,2-diol-1-carboxylate + NAD+ (R08110, EC 1.14.12.10). Catalysed by benzoate/toluate 1,2-dioxygenase subunit alpha: benA; benzoate/toluate 1,2-dioxygenase subunit beta: benB; benzoate/toluate 1,2-dioxygenase reductase component: benC.
  4-Fluorocyclohexadiene-cis,cis-1,2-diol-1-carboxylate <=> 4-Fluorocatechol. 4-Fluorocyclohexadiene-cis,cis-1,2-diol-1-carboxylate + NAD+ <=> 4-Fluorocatechol + NADH + CO2 + H+ (R08113, EC 1.3.1.25). Catalysed by dihydroxycyclohexadiene carboxylate dehydrogenase: xylL.
  1D-chiro-Inositol <=> 1-Keto-D-chiro-inositol. 1D-chiro-Inositol + NAD+ <=> 1-Keto-D-chiro-inositol + NADH + H+ (R09951, EC 1.1.1.369). Catalysed by myo-inositol 2-dehydrogenase / D-chiro-inositol 1-dehydrogenase: iolG.
  1-Keto-D-chiro-inositol <=> 2,4,6/3,5-Pentahydroxycyclohexanone (R09952, EC 5.3.99.11). Catalysed by 2-keto-myo-inositol isomerase: NCTC8068_02987.
  Linamarin <=> Acetone cyanohydrin. Linamarin + H2O <=> Acetone cyanohydrin + beta-D-Glucose (R10040, EC 3.2.1.21). Catalysed by beta-glucosidase: bglX.
  Propane-1,2-diol <=> Hydroxyacetone. Propane-1,2-diol + NAD+ <=> Hydroxyacetone + NADH + H+ (R10717, EC 1.1.1.6). Catalysed by glycerol dehydrogenase: dhaD.
  L-Allothreonine <=> L-2-Amino-3-oxobutanoic acid. L-Allothreonine + NADP+ <=> L-2-Amino-3-oxobutanoic acid + NADPH + H+ (R10851, EC 1.1.1.381). Catalysed by 3-hydroxy acid dehydrogenase / malonic semialdehyde reductase: sdh_1.
  (S)-2-Aminobutanoate <=> 2-Oxobutanoate. (S)-2-Aminobutanoate + 2-Oxoglutarate <=> 2-Oxobutanoate + L-Glutamate (R10991, EC 2.6.1.42). Catalysed by branched-chain amino acid aminotransferase: ilvE.
  (S)-2-Aminobutanoate <=> gamma-L-Glutamyl-L-2-aminobutyrate. ATP + L-Glutamate + (S)-2-Aminobutanoate <=> ADP + Orthophosphate + gamma-L-Glutamyl-L-2-aminobutyrate (R10993, EC 6.3.2.2). Catalysed by glutamate---cysteine ligase: gshA.
  gamma-L-Glutamyl-L-2-aminobutyrate <=> Ophthalmate. ATP + gamma-L-Glutamyl-L-2-aminobutyrate + Glycine <=> ADP + Orthophosphate + Ophthalmate (R10994, EC 6.3.2.3). Catalysed by glutathione synthase: gshB.
  H. pylori KDO2-lipid IVA <=> Stearoyl-KDO2-lipid IVA. Octadecanoyl-[acyl-carrier protein] + H. pylori KDO2-lipid IVA <=> Stearoyl-KDO2-lipid IVA + Acyl-carrier protein (R12193, EC 2.3.1.-). Catalysed by Kdo2-lipid IVA lauroyltransferase/acyltransferase: htrB_1, htrB_2.
  Acyl-[acyl-carrier protein] <=> Acyl phosphate. Acyl-[acyl-carrier protein] + Orthophosphate <=> Acyl phosphate + Acyl-carrier protein (R12240, EC 2.3.1.274). Catalysed by phosphate acyltransferase: plsX (NCTC8068_01458).
  Daidzin <=> Daidzein. Daidzin + H2O <=> Daidzein + beta-D-Glucose (R13051, EC 3.2.1.21). Catalysed by beta-glucosidase: bglX.
  Acyl-[acyl-carrier protein] + Malonyl-[acyl-carrier protein] <=> 3-Oxoacyl-[acyl-carrier protein] + CO2 + Acyl-carrier protein (R02768, EC 2.3.1.179, 2.3.1.41). Catalysed by 3-oxoacyl-[acyl-carrier-protein] synthase I: fabF_2, fabB; 3-oxoacyl-[acyl-carrier-protein] synthase II: fabF_1, fabF_3, fabF_4.

[Other genes on the map]
  NCTC8068_01652: cytochrome-c oxidase subunit I [K00404; EC 7.1.1.9]
  NCTC8068_01656: cytochrome-c oxidase subunit I [K00404; EC 7.1.1.9]
  NCTC8068_01651: cbb3-type cytochrome c oxidase subunit II [K00405]
  NCTC8068_01655: cbb3-type cytochrome c oxidase subunit II [K00405]
  ccoP2 (NCTC8068_01649): cytochrome-c oxidase subunit III [K00406]
  ccoP_1 (NCTC8068_01653): cytochrome c oxidase, cbb3-type subunit III [K00406]
  NCTC8068_01650: cytochrome-c oxidase subunit IV [K00407]
  ccoQ2 (NCTC8068_01654): cytochrome c oxidase, cbb3-type, CcoQ subunit CcoQ [K00407]
  petA (NCTC8068_04459): ubiquinol-cytochrome c reductase, iron-sulfur subunit [K00411; EC 7.1.1.8]
  petB (NCTC8068_04458): cytochrome b [K00412]
  NCTC8068_04457: ubiquinol-cytochrome c reductase, cytochrome c1 [K00413]
  NCTC8068_00221: stearoyl-CoA 9-desaturase [K00507; EC 1.14.19.1]
  atpB (NCTC8068_05432): ATP synthase subunit a [K02108]
  atpF (NCTC8068_05430): ATP synthase subunit B [K02109]
  atpE (NCTC8068_05431): F0F1 ATP synthase subunit C [K02110]
  atpA (NCTC8068_05428): F0F1 ATP synthase subunit alpha [K02111; EC 7.1.2.2, 7.2.2.1]
  atpD (NCTC8068_05426): F0F1 ATP synthase subunit beta [K02112; EC 7.1.2.2, 7.2.2.1]
  atpH (NCTC8068_05429): ATP synthase subunit delta [K02113]
  atpC (NCTC8068_05425): ATP synthase F1 subunit epsilon [K02114]
  atpG (NCTC8068_05427): F0F1 ATP synthase subunit gamma [K02115]
  ctaG (NCTC8068_00058): cytochrome C oxidase assembly protein [K02258]
  coxA (NCTC8068_00057): cytochrome c oxidase subunit I [K02274; EC 7.1.1.9]
  ctaC (NCTC8068_00056): putative cytochrome c oxidase subunit 2 [K02275; EC 7.1.1.9]
  ctaE (NCTC8068_00059): cytochrome c oxidase subunit III [K02276; EC 7.1.1.9]
  cyoC (NCTC8068_01004): cytochrome o ubiquinol oxidase subunit III [K02299]
  cyoD (NCTC8068_01005): cytochrome C oxidase subunit IV [K02300]
  rfaC (NCTC8068_00470): lipopolysaccharide heptosyltransferase I [K02841; EC 2.4.99.23]
  rfaF (NCTC8068_00469): ADP-heptose--LPS heptosyltransferase 2 [K02843; EC 2.4.99.24]
  waaG (NCTC8068_00471): lipopolysaccharide core biosynthesis protein WaaG [K02844; EC 2.4.1.-]
  rfaP (NCTC8068_00472): Lipopolysaccharide core biosynthesis protein [K02848; EC 2.7.1.235]
  ftsI (NCTC8068_04361): peptidoglycan synthetase FtsI [K03587; EC 3.4.16.4]
  mtgA (NCTC8068_05074): monofunctional biosynthetic peptidoglycan transglycosylase [K03814; EC 2.4.99.28]
  kshA_1 (NCTC8068_02156): oxidoreductase subunit alpha [K03862; EC 1.14.13.82]
  ophA1_1 (NCTC8068_02155): putative vanillate O-demethylase oxidoreductase [K03863]
  yjlD (NCTC8068_02926): FAD-dependent pyridine nucleotide-disulfide oxidoreductase [K03885; EC 1.6.5.9]
  ndh (NCTC8068_04514): NADH dehydrogenase [K03885; EC 1.6.5.9]
  mrcB (NCTC8068_00804): penicillin-binding protein 1B [K05365; EC 2.4.99.28, 3.4.16.4]
  mrcA (NCTC8068_00414): penicillin-binding protein 1A [K05366; EC 2.4.99.28, 3.4.16.4]
  pbpD (NCTC8068_00633): penicillin-binding protein 1C [K05367; EC 2.4.99.28]
  mrdA_1 (NCTC8068_01916): penicillin-binding protein 2 [K05515; EC 3.4.16.4]
  mrdA_2 (NCTC8068_04644): penicillin-binding protein 2 [K05515; EC 3.4.16.4]
  dacC (NCTC8068_04640): Serine-type D-Ala-D-Ala carboxypeptidase [K07258; EC 3.4.16.4]
  dacB_2 (NCTC8068_00996): D-alanyl-D-alanine carboxypeptidase/D-alanyl-D -alanine-endopeptidase [K07259; EC 3.4.16.4, 3.4.21.-]
  dacB_1 (NCTC8068_01602): D-alanyl-D-alanine carboxypeptidase/D-alanyl-D -alanine-endopeptidase [K07259; EC 3.4.16.4, 3.4.21.-]
  NCTC8068_01022: cytochrome c, class I [K08738]
  NCTC8068_01389: methyl-accepting chemotaxis protein [K08738]
  nirM (NCTC8068_02861): cytochrome c551/c552 [K08738]
  pvdA (NCTC8068_01949): L-ornithine 5-monooxygenase PvdA [K10531; EC 1.14.13.195, 1.14.13.196]
  yihS (NCTC8068_04026): N-acylglucosamine 2-epimerase [K18479; EC 5.3.1.31]
  pchP (NCTC8068_05096): phosphorylcholine phosphatase [K21830; EC 3.1.3.75]
  NCTC8068_02841: lipid carrier protein [K24843]

The pathway described above: Metabolic pathways - Pseudomonas mucidolens
KEGG pathway pmud01100

[Modules complete in this genome]
  Valine/isoleucine biosynthesis, pyruvate => valine / 2-oxobutanoate => isoleucine (M00019)
  Serine biosynthesis, glycerate-3P => serine (M00020)
  Cysteine biosynthesis, serine => cysteine (M00021)
  Shikimate pathway, phosphoenolpyruvate + erythrose-4P => chorismate (M00022)
  Tryptophan biosynthesis, chorismate => tryptophan (M00023)
  Phenylalanine biosynthesis, chorismate => phenylpyruvate => phenylalanine (M00024)
  Riboflavin biosynthesis, plants and bacteria, GTP => riboflavin/FMN/FAD (M00125)
  Tetrahydrofolate biosynthesis, GTP => THF (M00126)
  Histidine biosynthesis, PRPP => histidine (M00026)
  Ornithine biosynthesis, glutamate => ornithine (M00028)
  Pyrimidine degradation, uracil => beta-alanine, thymine => 3-aminoisobutanoate (M00046)
  De novo purine biosynthesis, PRPP + glutamine => IMP (M00048)
  Adenine ribonucleotide biosynthesis, IMP => ADP,ATP (M00049)
  Guanine ribonucleotide biosynthesis, IMP => GDP,GTP (M00050)
  Pyrimidine ribonucleotide biosynthesis, UMP => UDP/UTP,CDP/CTP (M00052)
  Cytochrome c oxidase, cbb3-type (M00156)
  Deoxyribonucleotide biosynthesis, ADP/GDP/CDP/UDP => dATP/dGTP/dCTP/dUTP (M00053)
  Leucine degradation, leucine => acetoacetate + acetyl-CoA (M00036)
  Tyrosine biosynthesis, chorismate => arogenate => tyrosine (M00040)
  beta-Oxidation, acyl-CoA synthesis (M00086)
  CMP-KDO biosynthesis, ribulose-5P => CMP-KDO (M00063)
  Tyrosine degradation, tyrosine => homogentisate (M00044)
  Histidine degradation, histidine => N-formiminoglutamate => glutamate (M00045)
  NADH:quinone oxidoreductase, prokaryotes (M00144)
  Succinate dehydrogenase, prokaryotes (M00149)
  Citrate cycle, first carbon oxidation, oxaloacetate => 2-oxoglutarate (M00010)
  Citrate cycle, second carbon oxidation, 2-oxoglutarate => oxaloacetate (M00011)
  Glycolysis, core module involving three-carbon compounds (M00002)
  Gluconeogenesis, oxaloacetate => fructose-6P (M00003)
  Pentose phosphate pathway (Pentose phosphate cycle) (M00004)
  PRPP biosynthesis, ribose-5P => PRPP (M00005)
  Pentose phosphate pathway, oxidative phase, glucose-6P => ribulose-5P (M00006)
  NAD biosynthesis, aspartate => quinolinate => NAD (M00115)
  Ubiquinone biosynthesis, prokaryotes, chorismate (+ polyprenyl-PP) => ubiquinol (M00117)
  Glutathione biosynthesis, glutamate => glutathione (M00118)
  Pentose phosphate pathway, non-oxidative phase, fructose-6P => ribose-5P (M00007)
  Entner-Doudoroff pathway, glucose-6P => glyceraldehyde-3P + pyruvate (M00008)
  Citrate cycle (TCA cycle, Krebs cycle) (M00009)
  Proline biosynthesis, glutamate => proline (M00015)
  Lysine biosynthesis, succinyl-DAP pathway, aspartate => lysine (M00016)
  Threonine biosynthesis, aspartate => homoserine => threonine (M00018)
  Coenzyme A biosynthesis, pantothenate => CoA (M00120)
  Heme biosynthesis, plants and bacteria, glutamate => heme (M00121)
  Cobalamin biosynthesis, cobyrinate a,c-diamide => cobalamin (M00122)
  Biotin biosynthesis, pimeloyl-ACP/CoA => biotin (M00123)
  Pyridoxal phosphate biosynthesis, erythrose-4P => pyridoxal-P (M00124)
  Assimilatory sulfate reduction, sulfate => H2S (M00176)
  Denitrification, nitrate => nitrogen (M00529)
  Cytochrome bc1 complex respiratory unit (M00151)
  Cytochrome c oxidase, prokaryotes (M00155)
  UDP-Glc biosynthesis, Glc => UDP-Glc (M00549)
  Galactonate degradation, De Ley-Doudoroff pathway, galactonate => glycerate-3P (M00552)
  Betaine biosynthesis, choline => betaine (M00555)
  Glycine cleavage system (M00621)
  Cytochrome o ubiquinol oxidase (M00417)
  Assimilatory nitrate reduction, nitrate => ammonia (M00531)
  Benzoate degradation, benzoate => catechol / methylbenzoate => methylcatechol (M00551)
  Anthranilate degradation, anthranilate => catechol (M00637)
  Catechol ortho-cleavage, catechol => 3-oxoadipate (M00568)
  Isoleucine biosynthesis, threonine => 2-oxobutanoate => isoleucine (M00570)
  F-type ATPase, prokaryotes and chloroplasts (M00157)
  Leucine biosynthesis, 2-oxoisovalerate => 2-oxoisocaproate (M00432)
  Fatty acid biosynthesis, initiation (M00082)
  Fatty acid biosynthesis, elongation (M00083)
  Pyruvate oxidation, pyruvate => acetyl-CoA (M00307)
  beta-Oxidation (M00087)
  Phosphatidylethanolamine (PE) biosynthesis, PA => PS => PE (M00093)
  Arginine biosynthesis, ornithine => arginine (M00844)
  Siroheme biosynthesis, glutamyl-tRNA => siroheme (M00846)
  dTDP-L-Rha biosynthesis, Glc-1P => dTDP-L-Rha (M00793)
  Arginine succinyltransferase pathway, arginine => glutamate (M00879)
  Lipoic acid biosynthesis, plants and bacteria, octanoyl-ACP => dihydrolipoyl-E2/H (M00881)
  Molybdenum cofactor biosynthesis, GTP => molybdenum cofactor (M00880)
  Pyrimidine deoxyribonucleotide biosynthesis, UDP => dTTP (M00938)
  Betaine degradation, bacteria, betaine => pyruvate (M00975)
  Hydroxyproline degradation, trans-4-hydroxy-L-proline => 2-oxoglutarate (M00948)
  Proline degradation, proline => glutamate (M00970)
  Lysine degradation, bacteria, L-lysine => glutarate => succinate/acetyl-CoA (M00957)
  Guanine ribonucleotide degradation, GMP => Urate (M00959)
  UDP-GlcNAc biosynthesis, prokaryotes, Fru-6P => UDP-GlcNAc (M00909)
  Adenine ribonucleotide degradation, AMP => Urate (M00958)
  Ectoine degradation, ectoine => aspartate (M00919)
  Ubiquinone biosynthesis, O2-independent, prokaryotes, chorismate (+ polyprenyl-PP) => ubiquinol (M00989)
  UDP-MurNAc biosynthesis, Fru-6P => UDP-MurNAc (M00995)
  PreQ1 biosynthesis, GTP => 7-Aminomethyl-7-deazaguanine (M00988)
  UDP-QuiNAc biosynthesis, UDP-GlcNAc => UDP-QuiNAc (M01009)
  UDP-ManNAcA biosynthesis, UDP-GlcNAc => UDP-ManNAcA (M01014)
  UDP-MurNAc biosynthesis, anhMurNAc => UDP-MurNAc (M00996)
  Methylcitrate cycle (M00982)
  GDP-Man biosynthesis, Fru-6P => GDP-Man (M01000)
